Organism: Bos taurus
Category: Metabolite Pathway / Metabolic
Propagated by homology from SMP0016809

## Summary
A triglyceride (TG, triacylglycerol, TAG, or triacylglyceride) is an ester derived from glycerol and three fatty acids. Triglycerides are the main constituents of body fat in humans and other animals, as well as vegetable fat. They are also present in the blood to enable the bidirectional transference of adipose fat and blood glucose from the liver, and are a major component of human skin oils. (Wikipedia) De novo biosynthesis of triglycerides is also known as the phosphatidic acid pathway, and it is mainly associated with the liver and adipose tissue. All membrane-localized enzymes are coloured dark green in the image. First, dihydroxyacetone phosphate (or glycerone phosphate) from glycolysis is used by the cytosolic enzyme glycerol-3-phosphate dehydrogenase [NAD(+)] to synthesize sn-glycerol 3-phosphate. Second, the mitochondrial outer membrane enzyme glycerol-3-phosphate acyltransferase esterifies an acyl-group to the sn-1 position of sn-glycerol 3-phosphate to form 1-acyl-sn-glycerol 3-phosphate (lysophosphatidic acid or LPA). The next three steps are localized to the endoplasmic reticulum membrane. The enzyme 1-acyl-sn-glycerol-3-phosphate acyltransferase converts LPA into phosphatidic acid (1,2-diacyl-sn-glycerol 3-phosphate) by esterifying an acyl-group to the sn-2 position of the glycerol backbone. Next, magnesium-dependent phosphatidate phosphatase catalyzes the conversion of phosphatidic acid into diacylglycerol. Last, the enzyme diacylglycerol O-acyltransferase synthesizes triacylglycerol from diacylglycerol and a fatty acyl-CoA.

## Reactions among these elements
1. Dihydroxyacetone phosphate + NADH => Glycerol 3-phosphate + NAD; catalyst: Glycerol-3-phosphate dehydrogenase [NAD(+)], cytoplasmic (GPD1)
2. Tetradecanoyl-CoA  + Glycerol 3-phosphate => Coenzyme A + LysoPA(14:0/0:0); catalyst: Glycerol-3-phosphate acyltransferase (GNPAT), glycerol-3-phosphate acyltransferase
3. LysoPA(14:0/0:0) + Stearidonoyl-CoA => Coenzyme A + PA(14:0/18:4(6Z,9Z,12Z,15Z)); catalyst: 1-Acyl-sn-glycerol-3-phosphate acyltransferase (AGPAT1)
4. PA(14:0/18:4(6Z,9Z,12Z,15Z)) + Water => DG(14:0/18:4(6Z,9Z,12Z,15Z)/0:0) + Phosphate; catalyst: Phosphatidate phosphatase
5. DG(14:0/18:4(6Z,9Z,12Z,15Z)/0:0) + α-Linolenoyl-CoA => TG(14:0/18:4(6Z,9Z,12Z,15Z)/18:3(9Z,12Z,15Z)) + Coenzyme A; catalyst: Diacylglycerol O-acyltransferase

## Proteins
Glycerol-3-phosphate dehydrogenase [NAD(+)], cytoplasmic (GPD1, Q5EA88)

## Metabolites
Coenzyme A; DG(14:0/18:4(6Z,9Z,12Z,15Z)/0:0); Dihydroxyacetone phosphate; Glycerol 3-phosphate; Hydrogen Ion; LysoPA(14:0/0:0); NAD; NADH; PA(14:0/18:4(6Z,9Z,12Z,15Z)); Phosphate; Stearidonoyl-CoA; Tetradecanoyl-CoA ; TG(14:0/18:4(6Z,9Z,12Z,15Z)/18:3(9Z,12Z,15Z)); Water; α-Linolenoyl-CoA

## References
PMID 16305752, PMID 16276094, PMID 11860120, PMID 19393038, PMID 11827942, PMID 12077321

Pathway: De Novo Triacylglycerol Biosynthesis TG(14:0/18:4(6Z,9Z,12Z,15Z)/18:3(9Z,12Z,15Z)) (SMP0151337)